SRR9275362.asm1 (Gibbons-Lab/2021_microbiome_course_data): Cell Envelope Biosynthesis
Organism: an organism or community that the file does not name
43 reactions and 22 genes.
The model file names no subsystems; reactions are grouped by the subsystem or pathway that their identifiers have in BiGG, VMH, KEGG or MetaCyc, so a group may be only a fragment of its pathway.

- 2 D-Alanine + ATP ⇌ ADP + D-Alanyl-D-alanine + H+ + Phosphate in the cytosol. D-alanine-D-alanine ligase (reversible) (EC 6.3.2.4), encoded by k141_17_74.
- D-Alanyl-D-alanine + ATP + UDP-N-acetylmuramoyl-L-alanyl-D-gamma-glutamyl-meso-2,6-diaminopimelate → ADP + H+ + Phosphate + UDP-N-acetylmuramoyl-L-alanyl-D-glutamyl-meso-2,6-diaminopimeloyl-D-alanyl-D-alanine in the cytosol. UDP-N-acetylmuramoyl-L-alanyl-D-glutamyl-meso-2,6-diaminopimeloyl-D-alanyl-D-alanine synthetase (EC 6.3.2.10), encoded by k141_19_57.
- Undecaprenyl phosphate + UDP-N-acetylmuramoyl-L-alanyl-D-glutamyl-meso-2,6-diaminopimeloyl-D-alanyl-D-alanine → Undecaprenyl-diphospho-N-acetylmuramoyl-L-alanyl-D-glutamyl-meso-2,6-diaminopimeloyl-D-alanyl-D-alanine + UMP in the cytosol. Phospho-N-acetylmuramoyl-pentapeptide-transferase (meso-2,6-diaminopimelate) (EC 2.7.8.13), encoded by k141_19_56.
- UDP-N-acetyl-D-glucosamine + Undecaprenyl-diphospho-N-acetylmuramoyl-L-alanyl-D-glutamyl-meso-2,6-diaminopimeloyl-D-alanyl-D-alanine → H+ + Undecaprenyl-diphospho-N-acetylmuramoyl-(N-acetylglucosamine)-L-ala-D-glu-meso-2,6-diaminopimeloyl-D-ala-D-ala + UDP in the cytosol. UDP-N-acetylglucosamine-N-acetylmuramyl-(pentapeptide)pyrophosphoryl-undecaprenol N-acetylglucosamine transferase (EC 2.4.1.227), encoded by k141_19_53.
- Decanoyl-CoA (n-C10:0CoA) + H2O → CoA + Decanoate (n-C10:0) + H+ in the cytosol. Fatty-acid-CoA thioesterase (decanoate) (EC 3.1.2.2), encoded by k141_12_26.
- H2O + Hexanoyl-CoA (n-C6:0CoA) → CoA + H+ + Hexanoate (n-C6:0) in the cytosol. Fatty-acid-CoA thioesterase (hexanoate), encoded by k141_12_26.
- H2O + Octanoyl-CoA (n-C8:0CoA) → CoA + H+ + Octanoate (n-C8:0) in the cytosol. Fatty-acid-CoA thioesterase (octanoate), encoded by k141_12_26.
- Acyl carrier protein + ATP + Octanoate (n-C8:0) → AMP + Octanoyl-ACP (n-C8:0ACP) + Diphosphate in the cytosol. Acyl-[acyl-carrier-protein] synthetase  (n-C8:0) (EC 6.2.1.), encoded by k141_9_38.
- H2O + Octanoyl-ACP (n-C8:0ACP) → Acyl carrier protein + H+ + Octanoate (n-C8:0) in the cytosol. Fatty-acyl-ACP hydrolase (EC 3.1.2.21), no gene assigned.
- Acyl carrier protein + ATP + Tetradecenoate (n-C14:1) → AMP + Diphosphate + Cis-tetradec-7-enoyl-[acyl-carrier protein] (n-C14:1) in the cytosol. Acyl-[acyl-carrier-protein] synthetase  (n-C14:1) (EC 6.2.1.20), encoded by k141_9_38.
- H2O + Cis-tetradec-7-enoyl-[acyl-carrier protein] (n-C14:1) → Acyl carrier protein + H+ + Tetradecenoate (n-C14:1) in the cytosol. Fatty-acyl-ACP hydrolase (EC 3.1.2.14), encoded by k141_11_132.
- Acyl carrier protein + ATP + Hexadecenoate (n-C16:1) → AMP + Cis-hexadec-9-enoyl-[acyl-carrier protein] (n-C16:1) + Diphosphate in the cytosol. Acyl-[acyl-carrier-protein] synthetase  (n-C16:1), encoded by k141_9_38.
- H2O + Cis-hexadec-9-enoyl-[acyl-carrier protein] (n-C16:1) → Acyl carrier protein + H+ + Hexadecenoate (n-C16:1) in the cytosol. Fatty-acyl-ACP hydrolase (EC 3.1.2.14), encoded by k141_11_132.
- Acyl carrier protein + ATP + Dodecanoate (n-C12:0) → AMP + Dodecanoyl-ACP (n-C12:0ACP) + Diphosphate in the cytosol. Acyl-[acyl-carrier-protein] synthetase  (n-C12:0) (EC 6.2.1.), encoded by k141_9_38.
- Dodecanoyl-ACP (n-C12:0ACP) + H2O → Acyl carrier protein + Dodecanoate (n-C12:0) + H+ in the cytosol. Fatty-acyl-ACP hydrolase (EC 3.1.2.21), encoded by k141_11_132.
- ATP [cytosol] + CoA [cytosol] + Dodecanoate (n-C12:0) [periplasm] + H+ [periplasm] → AMP [cytosol] + Dodecanoyl-CoA (n-C12:0CoA) [cytosol] + H+ [cytosol] + Diphosphate [cytosol]. Fatty-acid-CoA ligase (dodecanoate transport via vectoral Co-A coupling), encoded by k141_21_111 or k141_21_220.
- Dodecanoyl-CoA (n-C12:0CoA) + H2O → CoA + Dodecanoate (n-C12:0) + H+ in the cytosol. Fatty-acid-CoA thioesterase (dodecanoate) (EC 3.1.2.2), encoded by k141_12_26.
- ATP [cytosol] + CoA [cytosol] + H+ [periplasm] + Tetradecanoate (n-C14:0) [periplasm] → AMP [cytosol] + H+ [cytosol] + Diphosphate [cytosol] + Tetradecanoyl-CoA (n-C14:0CoA) [cytosol]. Fatty-acid-CoA ligase (tetradecanoate transport via vectoral Co-A coupling), encoded by k141_21_111 or k141_21_220.
- H2O + Tetradecanoyl-CoA (n-C14:0CoA) → CoA + H+ + Tetradecanoate (n-C14:0) in the cytosol. Fatty-acid-CoA thioesterase (tetradecanoate) (EC 3.1.2.2), encoded by k141_12_26.
- ATP [cytosol] + CoA [cytosol] + H+ [periplasm] + Tetradecenoate (n-C14:1) [periplasm] → AMP [cytosol] + H+ [cytosol] + Diphosphate [cytosol] + Tetradecenoyl-CoA (n-C14:1CoA) [cytosol]. Fatty-acid-CoA ligase (tetradecenoate transport via vectoral Co-A coupling), encoded by k141_21_111 or k141_21_220.
- H2O + Tetradecenoyl-CoA (n-C14:1CoA) → CoA + H+ + Tetradecenoate (n-C14:1) in the cytosol. Fatty-acid-CoA thioesterase (tetradecenoate), encoded by k141_12_26.
- ATP [cytosol] + CoA [cytosol] + H+ [periplasm] + Hexadecanoate (n-C16:0) [periplasm] → AMP [cytosol] + H+ [cytosol] + Palmitoyl-CoA (n-C16:0CoA) [cytosol] + Diphosphate [cytosol]. Fatty-acid-CoA ligase (hexadecanoate transport via vectoral Co-A coupling), encoded by k141_21_111 or k141_21_220.
- H2O + Palmitoyl-CoA (n-C16:0CoA) → CoA + H+ + Hexadecanoate (n-C16:0) in the cytosol. Fatty-acid-CoA thioesterase (hexadecanoate) (EC 3.1.2.2, 3.1.2.22), encoded by k141_12_26.
- ATP [cytosol] + CoA [cytosol] + H+ [periplasm] + Hexadecenoate (n-C16:1) [periplasm] → AMP [cytosol] + H+ [cytosol] + Hexadecenoyl-CoA (n-C16:1CoA) [cytosol] + Diphosphate [cytosol]. Fatty-acid-CoA ligase (hexadecenoate transport via vectoral Co-A coupling), encoded by k141_21_111 or k141_21_220.
- H2O + Hexadecenoyl-CoA (n-C16:1CoA) → CoA + H+ + Hexadecenoate (n-C16:1) in the cytosol. Fatty-acid-CoA thioesterase (hexadecenoate), encoded by k141_12_26.
- ATP [cytosol] + CoA [cytosol] + H+ [periplasm] + Octadecanoate (n-C18:0) [periplasm] → AMP [cytosol] + H+ [cytosol] + Diphosphate [cytosol] + Stearoyl-CoA (n-C18:0CoA) [cytosol]. Fatty-acid-CoA ligase (octadecanoate transport via vectoral Co-A coupling), encoded by k141_21_111 or k141_21_220.
- H2O + Stearoyl-CoA (n-C18:0CoA) → CoA + H+ + Octadecanoate (n-C18:0) in the cytosol. Fatty-acid-CoA thioesterase (octadecanoate) (EC 3.1.2.2), encoded by k141_12_26.
- ATP [cytosol] + CoA [cytosol] + H+ [periplasm] + Octadecenoate (n-C18:1) [periplasm] → AMP [cytosol] + H+ [cytosol] + Octadecenoyl-CoA (n-C18:1CoA) [cytosol] + Diphosphate [cytosol]. Fatty-acid-CoA ligase (octadecenoate transport via vectoral Co-A coupling), encoded by k141_21_111 or k141_21_220.
- H2O + Octadecenoyl-CoA (n-C18:1CoA) → CoA + H+ + Octadecenoate (n-C18:1) in the cytosol. Fatty-acid-CoA thioesterase (octadecenoate), encoded by k141_12_26.
- Acetyl-CoA + D-Glucosamine 1-phosphate → N-Acetyl-D-glucosamine 1-phosphate + CoA + H+ in the cytosol. Glucosamine-1-phosphate N-acetyltransferase (EC 2.3.1.157, 2.3.1.4), encoded by k141_26_17.
- N-Acetyl-D-glucosamine 1-phosphate + H+ + UTP → Diphosphate + UDP-N-acetyl-D-glucosamine in the cytosol. UDP-N-acetylglucosamine diphosphorylase (EC 2.7.7.23), encoded by k141_26_17.
- Phosphoenolpyruvate + UDP-N-acetyl-D-glucosamine → Phosphate + UDP-N-acetyl-3-O-(1-carboxyvinyl)-D-glucosamine in the cytosol. UDP-N-acetylglucosamine 1-carboxyvinyltransferase (EC 2.5.1.7), encoded by k141_17_77.
- H+ + NADPH + UDP-N-acetyl-3-O-(1-carboxyvinyl)-D-glucosamine → NADP+ + UDP-N-acetylmuramate in the cytosol. UDP-N-acetylenolpyruvoylglucosamine reductase (EC 1.3.1.98), encoded by k141_11_92.
- L-Alanine + ATP + UDP-N-acetylmuramate → ADP + H+ + Phosphate + UDP-N-acetylmuramoyl-L-alanine in the cytosol. UDP-N-acetylmuramoyl-L-alanine synthetase (EC 6.3.2.8), encoded by k141_17_139 or k141_19_52.
- ATP + D-Glutamate + UDP-N-acetylmuramoyl-L-alanine → ADP + H+ + Phosphate + UDP-N-acetylmuramoyl-L-alanyl-D-glutamate in the cytosol. UDP-N-acetylmuramoyl-L-alanyl-D-glutamate synthetase (EC 6.3.2.9), encoded by k141_19_38 or k141_19_55.
- Meso-2,6-Diaminoheptanedioate + ATP + UDP-N-acetylmuramoyl-L-alanyl-D-glutamate → ADP + H+ + Phosphate + UDP-N-acetylmuramoyl-L-alanyl-D-gamma-glutamyl-meso-2,6-diaminopimelate in the cytosol. UDP-N-acetylmuramoyl-L-alanyl-D-glutamyl-meso-2,6-diaminopimelate synthetase (EC 6.3.2.13), encoded by k141_19_38 or k141_19_55 or k141_19_57.
- D-Glucose 1-phosphate + H+ + UTP → Diphosphate + UDPglucose in the cytosol. UTP-glucose-1-phosphate uridylyltransferase (irreversible) (EC 2.7.7.64, 2.7.7.9), encoded by k141_21_68.
- D-Fructose 6-phosphate + L-Glutamine → D-Glucosamine 6-phosphate + L-Glutamate in the cytosol. Glutamine-fructose-6-phosphate transaminase (EC 2.6.1.16), encoded by k141_12_89.
- D-Glucosamine 1-phosphate ⇌ D-Glucosamine 6-phosphate in the cytosol. Phosphoglucosamine mutase (EC 5.4.2.10), encoded by k141_3_5.
- D-Glutamate ⇌ L-Glutamate in the cytosol. Glutamate racemase (EC 5.1.1.3), encoded by k141_19_142.
- H2O + 1D-myo-Inositol 1-phosphate → Myo-Inositol + Phosphate in the cytosol. Myo-inositol 1-phosphatase (EC 3.1.3.25), encoded by k141_21_411.
- H2O + Undecaprenyl diphosphate → H+ + Phosphate + Undecaprenyl phosphate in the cytosol. Undecaprenyl-diphosphatase, encoded by k141_21_44.
- H2O + Undecaprenyl diphosphate → H+ + Phosphate + Undecaprenyl phosphate in the extracellular space. Undecaprenyl-diphosphatase (periplasm), encoded by k141_21_44.

Genes: k141_9_38, k141_17_74, k141_11_132, k141_12_26, k141_21_111, k141_21_220, k141_26_17, k141_21_68, k141_12_89, k141_19_142, k141_21_411, k141_19_56, k141_3_5, k141_19_38, k141_19_55, k141_19_57, k141_17_77, k141_19_53, k141_17_139, k141_19_52, k141_11_92, k141_21_44